Pyrimidine synthesis in Acinetobacter baumannii Naval 81
Subsystem of AGORA2 Acinetobacter baumannii Naval 81, a genome-scale metabolic model of Acinetobacter baumannii Naval 81, version 2.01. It holds 9 reactions and 17 genes.

1. Carbamoyl-Phosphate Synthase (Glutamine-Hydrolysing) (CBPS), EC 6.3.5.5
   2 ATP + L-glutamine + H2O + Bicarbonate → 2 ADP + Carbamoyl phosphate + L-glutamate + 2 H+ + phosphate  (cytosol)
   Genes: 903898.3.2037_4.peg or 903898.3.2038_1.peg

2. aspartate carbamoyltransferase (ASPCT), EC 2.1.3.2
   L-aspartate + Carbamoyl phosphate → N-Carbamoyl-L-aspartate + H+ + phosphate  (cytosol)
   Genes: 903898.3.2820_5.peg

3. Dihydroorotase (DHORTS), EC 3.5.2.3
   (S)-dihydroorotate + H2O ⇌ N-Carbamoyl-L-aspartate + H+  (cytosol)
   Genes: 903898.3.2819_6.peg or 903898.3.2921_6.peg

4. CTP Synthase (Glutamine) (CTPS2), EC 6.3.4.2
   ATP + L-glutamine + H2O + UTP → ADP + CTP + L-glutamate + 2 H+ + phosphate  (cytosol)
   Genes: 903898.3.3451_19.peg

5. dihydoorotic acid dehydrogenase (quinone8) (DHORD2), EC 1.3.5.2
   (S)-dihydroorotate + Ubiquinone-8 → Orotate + Ubiquinol-8  (cytosol)
   Genes: 903898.3.3802_7.peg

6. Orotidine-5-phosphate pyrophosphate phosphoribosyltransferase (OROTPT), EC 2.4.2.10
   Orotate + 5-Phospho-alpha-D-ribose 1-diphosphate → Orotidine 5-phosphate + Diphosphate  (cytosol)
   Genes: 903898.3.1162_13.peg

7. Orotidine-5-Phosphate Decarboxylase (OMPDC), EC 4.1.1.23
   H+ + Orotidine 5-phosphate → CO2 + UMP  (cytosol)
   Genes: 903898.3.3070_14.peg

8. dihydroorotic acid (menaquinone-8) (DHORD5), EC 1.3.5.2
   (S)-dihydroorotate + Menaquinone 8 → Menaquinol 8 + Orotate  (cytosol)
   Genes: 903898.3.3802_7.peg

9. yUMP synthetase (YUMPS), EC 4.2.1.70
   alpha-D-Ribose 5-phosphate + uracil ⇌ H2O + Pseudouridine 5-phosphate  (cytosol)
   Genes: (ACINNAV81_RS16690 and (ACINNAV81_RS20340 or ACINNAV81_RS13420)) or (ACINNAV81_RS20235 and ACINNAV81_RS22150 and unknown genes and (ACINNAV81_RS13050 or ACINNAV81_RS18770) and ACINNAV81_RS22015)